GFM_TBepimetabat3207_SEED_model (celawson87/reverseEcology): One carbon pool by folate
Organism: an organism or community that the file does not name
5 reactions and 4 genes.
The model file names no subsystems; reactions are grouped by the subsystem or pathway that their identifiers have in BiGG, VMH, KEGG or MetaCyc, so a group may be only a fragment of its pathway.

reaction | equation | compartment | EC | gene rule | PMID
rxn00910_c0: 5-methyltetrahydrofolate:NADP+ oxidoreductase | NADP + 5-Methyltetrahydrofolate <=> H+ + 5-10-Methylenetetrahydrofolate + NADPH | cytosol_0 | 1.7.99.5 | kb|g.236056.CDS.674 | -
rxn04954_c0: 5-methyltetrahydrofolate:NAD+ oxidoreductase | 5-Methyltetrahydrofolate + NAD <=> H+ + NADH + 5-10-Methylenetetrahydrofolate | cytosol_0 | 1.5.1.20 | kb|g.236056.CDS.674 | -
rxn00907_c0: 5,10-methylenetetrahydrofolate:NADP+ oxidoreductase | NADP + 5-10-Methylenetetrahydrofolate <=> 5-10-Methenyltetrahydrofolate + NADPH | cytosol_0 | 1.5.1.5 | kb|g.236056.CDS.1106 and kb|g.236056.CDS.1106 | -
rxn01211_c0: 5,10-Methenyltetrahydrofolate 5-hydrolase(decyclizing) | H2O + 5-10-Methenyltetrahydrofolate <=> 10-Formyltetrahydrofolate + H+ | cytosol_0 | 3.5.4.9 | kb|g.236056.CDS.1106 and kb|g.236056.CDS.1106 | -
rxn01653_c0: 5-Formyltetrahydrofolate cyclo-ligase (ADP-forming) | ATP + 5-Formyltetrahydrofolate => 5-10-Methenyltetrahydrofolate + Phosphate + ADP | cytosol_0 | 6.3.3.2 | kb|g.236056.CDS.1172 or kb|g.236056.CDS.1133 | -